Model Exported from COBRA Toolbox (emilpaulitz/PCM): Glycolysis / Gluconeogenesis
Organism: an organism or community that the file does not name
22 reactions and 12 genes.

- ThPP, Thiamine pyrophosphate + Acetaldehyde + 0.446876 prot_standard => 2-(alpha-Hydroxyethyl)thiamine diphosphate in the chloroplast. rxn00544 (EC 4.1.1.1), no gene assigned. Evidence and GPR from Uniprot or BRENDA
- Adenosine 5-diphosphate + Phosphoenolpyruvate + H+, proton + 0.00453322 prot_G00100 + 0.00474052 prot_G00932 => Adenosine 5-triphosphate + Pyruvate in the chloroplast. Pyr kinase (EC 2.7.1.40), encoded by ATKyr_1_1G38990 and ATKyr_1_3G32170.
- H2O, water + Adenosine 5-triphosphate + Pyruvate + 0.446876 prot_standard => Adenosine 5-monophosphate + Orthophosphate + Phosphoenolpyruvate + 2 H+, proton in the chloroplast. ATP:pyruvate,water phosphotransferase (EC 2.7.9.2), no gene assigned. Evidence and GPR from Uniprot or BRENDA
- Adenosine 5-diphosphate + Phosphoenolpyruvate + H+, proton + 0.00474052 prot_G00932 + 0.00459929 prot_G01538 => Adenosine 5-triphosphate + Pyruvate in the chloroplast. Pyr kinase (EC 2.7.1.40), encoded by ATKyr_1_3G32170 and ATKyr_1_5G51820.
- Adenosine 5-triphosphate + H+, proton + D-Fructose 6-phosphate + 0.226403 prot_G00563 => Adenosine 5-diphosphate + Fructose 1,6-bisphosphate in the chloroplast. ATP:D-fructose-6-phosphate 1-phosphotransferase (EC 2.7.1.11), encoded by ATKyr_1_2G23600.
- Adenosine 5-triphosphate + H+, proton + D-Fructose 6-phosphate + 0.226306 prot_G01351 => Adenosine 5-diphosphate + Fructose 1,6-bisphosphate in the chloroplast. ATP:D-fructose-6-phosphate 1-phosphotransferase (EC 2.7.1.11), encoded by ATKyr_1_5G60280.
- 2 Pyruvate + H+, proton + 1.04329 prot_G00801 => 2-Acetolactate + CO2, carbon dioxide in the chloroplast. pyruvate:pyruvate acetaldehydetransferase (decarboxylating); (EC 2.2.1.6), encoded by ATKyr_1_3G43920.
- H2O, water + Phosphoenolpyruvate + 0.349452 prot_G00123 => 2-Phosphoglycerate in the chloroplast. 2-phospho-D-glycerate hydro-lyase (phosphoenolpyruvate-forming) (reversible) (EC 4.2.1.11), encoded by ATKyr_1_1G66370.
- 2-Phosphoglycerate + 0.0517645 prot_G00123 => H2O, water + Phosphoenolpyruvate in the chloroplast. 2-phospho-D-glycerate hydro-lyase (phosphoenolpyruvate-forming) (EC 4.2.1.11), encoded by ATKyr_1_1G66370.
- H2O, water + Acetaldehyde + NAD+ + 0.0696447 prot_Q8W033 => Acetate + NADH + 2 H+, proton in the chloroplast. acetaldehyde:NAD+ oxidoreductase (EC 1.2.1.3, 1.2.1.5), encoded by At4g34240. Imported from aragem model, gpr from Uniprot
- 2 H+, proton + Glucose 1-phosphate + 0.11664 prot_G01451 => alpha-D-Glucose 6-phosphate in the chloroplast. alpha-D-Glucose 1-phosphate 1,6-phosphomutase (EC 5.4.2.2), encoded by ATKyr_1_5G50740.
- alpha-D-Glucose 6-phosphate + 0.0395638 prot_G01451 => 2 H+, proton + Glucose 1-phosphate in the chloroplast. alpha-D-Glucose 1-phosphate 1,6-phosphomutase (reversible) (EC 5.4.2.2), encoded by ATKyr_1_5G50740.
- H2O, water + NADP+ + Acetaldehyde + 0.446876 prot_standard => Acetate + NADPH + 2 H+, proton in the chloroplast. acetaldehyde:NADP+ oxidoreductase (EC 1.2.1.4, 1.2.1.5), no gene assigned. Imported from aragem model, gpr from Uniprot
- H2O, water + NADP+ + Glyceraldehyde 3-phosphate + 0.446876 prot_standard => NADPH + 2 H+, proton + 3-Phosphoglycerate in the chloroplast. D-glyceraldehyde 3-phosphate:NADP+ oxidoreductase (EC 1.2.1.9, 1.2.1.90), no gene assigned. Imported from aragem model, gpr from Uniprot
- 3-Phosphoglycerate + 0.0163941 prot_G00154 => 2-Phosphoglycerate in the chloroplast. D-phosphoglycerate 2,3-phosphomutase (reversible) (EC 5.4.2.11, 5.4.2.12), encoded by ATKyr_1_1G30620.
- 2-Phosphoglycerate + 0.00271528 prot_G00154 => 3-Phosphoglycerate in the chloroplast. D-phosphoglycerate 2,3-phosphomutase (EC 5.4.2.11, 5.4.2.12), encoded by ATKyr_1_1G30620.
- 3-Phosphoglycerate + 0.016358 prot_G00329 => 2-Phosphoglycerate in the chloroplast. D-phosphoglycerate 2,3-phosphomutase (reversible) (EC 5.4.2.11, 5.4.2.12), encoded by ATKyr_1_1G70250.
- 2-Phosphoglycerate + 0.00270929 prot_G00329 => 3-Phosphoglycerate in the chloroplast. D-phosphoglycerate 2,3-phosphomutase (EC 5.4.2.11, 5.4.2.12), encoded by ATKyr_1_1G70250.
- Glyceraldehyde 3-phosphate + 0.00227585 prot_G00544 => glycerone phosphate in the chloroplast. D-glyceraldehyde-3-phosphate aldose-ketose-isomerase (EC 5.3.1.1), encoded by ATKyr_1_2G22440.
- glycerone phosphate + 0.00710571 prot_G00544 => Glyceraldehyde 3-phosphate in the chloroplast. D-glyceraldehyde-3-phosphate aldose-ketose-isomerase (reversible) (EC 5.3.1.1), encoded by ATKyr_1_2G22440.
- alpha-D-Glucose + 0.446876 prot_standard => beta-D-Glucose in the chloroplast. D-glucose 1-epimerase (EC 5.1.3.3), no gene assigned. Evidence and GPR from Uniprot or BRENDA
- beta-D-Glucose + 0.446876 prot_standard => alpha-D-Glucose in the chloroplast. D-glucose 1-epimerase (reversible) (EC 5.1.3.3), no gene assigned. Evidence and GPR from Uniprot or BRENDA

Genes: ATKyr_1_1G38990, ATKyr_1_3G32170, ATKyr_1_5G51820, ATKyr_1_3G43920, ATKyr_1_1G66370, At4g34240, ATKyr_1_2G23600, ATKyr_1_5G60280, ATKyr_1_5G50740, ATKyr_1_2G22440, ATKyr_1_1G30620, ATKyr_1_1G70250